Gut microbiome atlas model msp_0488: Inositol phosphate metabolism
Organism: Acidaminococcus massiliensis (metagenomic species pangenome msp_0488)
3 reactions.
The model file names no subsystems; reactions are grouped by the subsystem or pathway that their identifiers have in BiGG, VMH, KEGG or MetaCyc, so a group may be only a fragment of its pathway.

- H2O + Inositol 1-phosphate -> Phosphate + H+ + L-Inositol in the cytosol. myo-Inositol 1-phosphate phosphahydrolase (EC 3.1.3.25), no gene assigned.
- H2O + Inositol 4-phosphate -> Phosphate + H+ + L-Inositol in the cytosol. myo-Inositol 4-phosphate phosphahydrolase (EC 3.1.3.25), no gene assigned.
- ATP + Phosphatidylinositol 4-phosphate -> ADP + Phosphatidylinositol-4,5-bisphosphate in the cytosol. ATP:1-phosphatidyl-1D-myo-inositol-4-phosphate 5-phosphotransferase (EC 2.7.1.68), no gene assigned.